factor 430 biosynthesis in an organism or community that the file does not name
Subsystem of Andres (Talon-Jost/SynCom), a genome-scale metabolic model of an organism or community that the file does not name. It holds 4 reactions and 1 gene.

1. S-Adenosyl-L-methionine:uroporphyrin-III C-methyltransferase, EC 2.1.1.107
   2 S-Adenosyl-L-methionine + UroporphyrinogenIII ⇌ H+ + 2 S-Adenosyl-homocysteine + Precorrin 2  (cytosol)
   Genes: gnl_DSMZ_unitig_0_quiver_consensus_4499238_4497865

2. S-adenosyl-L-methionine:uroporphyrinogen-III C-methyltransferase, EC 2.1.1.107
   S-Adenosyl-L-methionine + UroporphyrinogenIII ⇌ H+ + S-Adenosyl-homocysteine + Precorrin 1  (cytosol)
   Genes: gnl_DSMZ_unitig_0_quiver_consensus_4499238_4497865

3. S-adenosyl-L-methionine:precorrin-1 C-methyltransferase, EC 2.1.1.107
   S-Adenosyl-L-methionine + Precorrin 1 ⇌ S-Adenosyl-homocysteine + Precorrin 2  (cytosol)
   Genes: gnl_DSMZ_unitig_0_quiver_consensus_4499238_4497865

4. S-Adenosyl-L-methionine:uroporphyrin-III C-methyltransferase, EC 1.3.1.76
   NAD + Precorrin 2 → 2 H+ + NADH + Sirohydrochlorin  (cytosol)
   Genes: gnl_DSMZ_unitig_0_quiver_consensus_4499238_4497865